One subsystem of blankName (saracardoso/Metabolic_Models), a genome-scale metabolic model of Homo sapiens: 57 reactions and 31 genes.

1. MAR01437, EC 2.3.3.10
   acetoacetyl-CoA + acetyl-CoA + H2O => CoA + H+ + HMG-CoA  (cytosol)
   Genes: HMGCS1
   Evidence: PMID 7913309, 11087424, 11108725, 1358203, 7893153 Closed in the default model.

2. MAR01451, EC 4.1.1.33
   (R)-5-diphosphomevalonate + ATP => ADP + CO2 + isopentenyl-pPP + Pi  (cytosol)
   Genes: MVD
   Evidence: PMID 8626466, 11108725, 12121718, 12520181, 12736493, 12913254, 14972328, 15467276, 17180682, 8626466, 9375384

3. MAR01457, EC 2.5.1.1, 2.5.1.10, 2.5.1.29
   dimethylallyl-PP + isopentenyl-pPP => geranyl-PP + PPi  (cytosol)
   Genes: GGPS1 or FDPS
   Evidence: PMID 10026212, 9741684, 16684881, 11108725, 12121718, 17180682, 7295734, 8119922, 8188698

4. MAR01460, EC 2.5.1.1, 2.5.1.10, 2.5.1.29
   geranyl-PP + isopentenyl-pPP => farnesyl-PP + PPi  (cytosol)
   Genes: GGPS1 or FDPS
   Evidence: PMID 10026212, 9741684, 16684881, 11108725, 12121718, 17180682, 7295734, 8119922, 8188698

5. MAR01531, EC 1.14.13.15
   H+ + NADH + O2 + provitamin D3 => 27alpha-hydroxy-7-dehydrocholesterol + H2O + NAD+  (cytosol)
   Genes: CYP27A1
   Evidence: PMID 11254748, 12581873 Closed in the default model.

6. MAR01570, EC 1.3.1.72
   H+ + NADPH + zymosterol => cholestenol + NADP+  (cytosol)
   Genes: DHCR24
   Evidence: PMID 12162789, 9291139, 9638657 Closed in the default model.

7. MAR01577, EC 4.1.3.4
   HMG-CoA => acetoacetate + acetyl-CoA  (mitochondria)
   Genes: HMGCL or HMGCLL1
   Evidence: PMID 8440722, 164460, 8440722

8. MAR01576, EC 6.2.1.16
   acetoacetate + ATP + CoA => acetoacetyl-CoA + AMP + PPi  (mitochondria)
   Genes: AACS
   Evidence: PMID 4073493 Closed in the default model.

9. MAR03105, EC 2.3.1.9
   acetoacetyl-CoA + CoA <=> 2 acetyl-CoA  (peroxisome)
   Genes: ACAT2
   Evidence: PMID 10064897, 10806397, 1121274, 11330060, 15733928, 1679347, 16927236, 17236799, 1735445, 1979337, 3194209, 6131897, 6378901, 7911016, 8241273

10. MAR04630, EC 1.1.1.34
   2 H+ + HMG-CoA + 2 NADPH => (R)-mevalonate + CoA + 2 NADP+  (peroxisome)
   Genes: HMGCR
   Evidence: PMID 10698924, 11108725, 12454262, 3745272, 3883347 Closed in the default model.

11. Mevalonate Kinase (ATP), EC 2.7.1.36
   (R)-mevalonate + ATP => ADP + H+ + (R)-5-phosphomevalonate  (peroxisome)
   Genes: MVK
   Evidence: PMID 11111079

12. Phosphomevalonate Kinase, EC 2.7.4.2
   ATP + (R)-5-phosphomevalonate => ADP + (R)-5-diphosphomevalonate  (peroxisome)
   Genes: PMVK
   Evidence: PMID 11111079

13. Diphosphomevalonate Decarboxylase, EC 4.1.1.33
   ATP + (R)-5-diphosphomevalonate => ADP + CO2 + isopentenyl-pPP + Pi  (peroxisome)
   Genes: MVD
   Evidence: PMID 8188698

14. Dimethylallyltranstransferase, EC 2.5.1.1
   isopentenyl-pPP + dimethylallyl-PP => PPi + geranyl-PP  (peroxisome)
   Genes: FDPS
   Evidence: PMID 8188698

15. Geranyltranstransferase, EC 2.5.1.10
   isopentenyl-pPP + geranyl-PP => PPi + farnesyl-PP  (peroxisome)
   Genes: FDPS
   Evidence: PMID 8188698

16. Isopentenyl-Diphosphate D-Isomerase, EC 5.3.3.2
   isopentenyl-pPP <=> dimethylallyl-PP  (peroxisome)
   Genes: IDI1 or IDI2
   Evidence: PMID 11111079

17. Hydroxymethylglutaryl Coenzyme A Lyase, EC 4.1.3.4
   HMG-CoA => acetyl-CoA + acetoacetate  (peroxisome)
   Genes: HMGCL
   Evidence: PMID 11111079 Closed in the default model.

18. Cytochrome P450 Lanosterol 14-Alpha-Demethylase (NADP), EC 1.14.14.1
   2 H+ + lanosterol + 3 NADPH + 3 O2 => 4,4-dimethyl-5alpha-cholesta-8,14,24-trien-3beta-ol + formate + 4 H2O + 3 NADP+  (cytosol)
   Genes: CYP4F8
   Evidence: PMID 10405341 Closed in the default model.

19. Cholesterol Monooxygenase
   cholesterol + H+ + NADPH + O2 => H2O + NADP+ + 20-hydroxycholesterol  (mitochondria)
   Evidence: PMID 1525048 Closed in the default model.

20. Squalene Synthase, EC 2.5.1.21
   H+ + NADPH + 2 farnesyl-PP => NADP+ + 2 PPi + squalene  (endoplasmic reticulum)
   Genes: FDFT1
   Evidence: PMID 1318747

21. Squalene Epoxidase, Endoplasmic Reticular (NADP), EC 1.14.99.7
   H+ + NADPH + O2 + squalene => H2O + NADP+ + squalene 2,3-oxide  (endoplasmic reticulum)
   Genes: SQLE
   Evidence: PMID 1964954

22. Lanosterol Synthase, EC 5.4.99.7
   squalene 2,3-oxide => lanosterol  (endoplasmic reticulum)
   Genes: LSS
   Evidence: PMID 17925399, 17925400, 18830876, 18830877

23. Lanosterol, NADPH:Oxygen Oxidoreductase (14-Methyl Cleaving), EC 1.14.13.70
   2 H+ + 3 NADPH + 3 O2 + lanosterol => formate + 4 H2O + 3 NADP+ + 4,4-dimethyl-5alpha-cholesta-8,14,24-trien-3beta-ol  (endoplasmic reticulum)
   Genes: CYP51A1
   Evidence: PMID 11969204, 7946524

24. C-14 Sterol Reductase, EC 1.3.1.70
   H+ + NADPH + 4,4-dimethyl-5alpha-cholesta-8,14,24-trien-3beta-ol => NADP+ + 14-demethyllanosterol  (endoplasmic reticulum)
   Genes: TM7SF2
   Evidence: PMID 16784888 Closed in the default model.

25. C-4 Sterol Methyl Oxidase (4, 4-Dimethylzymosterol), EC 4.2.1.17
   3 H+ + 3 NADPH + 3 O2 + 14-demethyllanosterol => 4 H2O + 3 NADP+ + 4alpha-carboxy-4beta-methyl-5alpha-cholesta-8,24-dien-3beta-ol  (endoplasmic reticulum)
   Genes: MSMO1 Closed in the default model.

26. C-3 Sterol Dehydrogenase (4-Methylzymosterol)
   NADP+ + 4alpha-carboxy-4beta-methyl-5alpha-cholesta-8,24-dien-3beta-ol => CO2 + H+ + NADPH + 3-keto-4-methylzymosterol  (endoplasmic reticulum)
   Genes: NSDHL
   Evidence: PMID 10710235, 14506130

27. C-4 Methyl Sterol Oxidase
   NADP+ + O2 + 3-keto-4-methylzymosterol => CO2 + H+ + NADPH + Zymosterol Intermediate 2  (endoplasmic reticulum)
   Genes: NSDHL Closed in the default model.

28. C-3 Sterol Keto Reductase (Zymosterol), EC 4.2.1.17
   H+ + NADPH + Zymosterol Intermediate 2 => NADP+ + zymosterol  (endoplasmic reticulum)
   Genes: HSD17B4
   Evidence: PMID 12829805 Closed in the default model.

29. 3-Beta-Hydroxysteroid-Delta (8), Delta (7)-Isomerase, EC 5.3.3.5
   zymosterol => 5alpha-cholesta-7,24-dien-3beta-ol  (endoplasmic reticulum)
   Genes: EBP
   Evidence: PMID 10391219

30. Lathosterol Oxidase, EC 1.3.3.2
   H+ + NADPH + O2 + 5alpha-cholesta-7,24-dien-3beta-ol => 2 H2O + NADP+ + 7-dehydrodesmosterol  (endoplasmic reticulum)
   Genes: SC5D
   Evidence: PMID 10344195

31. 7-Dehydrocholesterol Reductase, EC 1.3.1.21
   H+ + NADPH + 7-dehydrodesmosterol => NADP+ + desmosterol  (endoplasmic reticulum)
   Genes: DHCR7
   Evidence: PMID 9465114

32. 24-Dehydrocholesterol Reductase [Precursor], EC 2.3.1.42
   FADH2 + desmosterol => cholesterol + FAD  (endoplasmic reticulum)
   Genes: DHCR24
   Evidence: PMID 17984220, 19520779, 19520780 Closed in the default model.

33. Desmosterol Reductase
   H+ + NADPH + desmosterol => cholesterol + NADP+  (endoplasmic reticulum)
   Genes: DHCR24
   Evidence: PMID 17015489, 18216769, 6833883, 11229876 Closed in the default model.

34. Lanosterol D24-Reductase, EC 1.3.1.72
   NADP+ + lathosterol <=> H+ + NADPH + 5alpha-cholesta-7,24-dien-3beta-ol  (endoplasmic reticulum)
   Genes: DHCR24
   Evidence: PMID 7946524

35. Delta24-Sterol Reductase, EC 1.3.1.72
   H+ + NADPH + zymosterol => NADP+ + cholestenol  (endoplasmic reticulum)
   Genes: DHCR24
   Evidence: PMID 12162789, 9291139, 9638657 Closed in the default model.

36. 3-Beta-Hydroxysteroid-Delta (8), Delta (7)-Isomerase, EC 5.3.3.5
   cholestenol => lathosterol  (endoplasmic reticulum)
   Genes: EBP
   Evidence: PMID 10391219 Closed in the default model.

37. Lathosterol Oxidase, EC 1.3.3.2
   H+ + NADPH + O2 + lathosterol => 2 H2O + NADP+ + provitamin D3  (endoplasmic reticulum)
   Genes: SC5D or CYP7A1
   Evidence: PMID 10344195 Closed in the default model.

38. 7-Dehydrocholesterol Reductase, EC 1.3.1.21
   H+ + NADPH + provitamin D3 => cholesterol + NADP+  (endoplasmic reticulum)
   Genes: DHCR7
   Evidence: PMID 15670717 Closed in the default model.

39. 5Alpha-Cholest-7-En-3Beta-Ol Delta7-Delta8-Isomerase, EC 5.3.3.5
   lathosterol => cholestenol  (endoplasmic reticulum)
   Genes: EBP
   Evidence: PMID 12133002, 4475632, 5810070 Closed in the default model.

40. C-4 Methyl Sterol Oxidase
   NAD+ + O2 + 3-keto-4-methylzymosterol => CO2 + H+ + NADH + Zymosterol Intermediate 2  (endoplasmic reticulum)
   Genes: MSMO1 or NSDHL Closed in the default model.

41. Hydroxysteroid (17-Beta) Dehydrogenase 7, EC 1.1.1.270
   3 H+ + NADP+ + 3-keto-4-methylzymosterol <=> NADPH + 4alpha-methylzymosterol  (endoplasmic reticulum)
   Genes: HSD17B7
   Evidence: PMID 10544267, 12732193, 12829805

42. Biosynthesis of Steroids Enzyme Catalyzed
   2 H2O + 4alpha-methylzymosterol => CO2 + 6 H+ + zymosterol  (endoplasmic reticulum)
   Evidence: PMID 11108725

43. C-3 Sterol Dehydrogenase (4-Methylzymosterol)
   NAD+ + 4alpha-carboxy-4beta-methyl-5alpha-cholesta-8,24-dien-3beta-ol => CO2 + H+ + NADH + 3-keto-4-methylzymosterol  (endoplasmic reticulum)
   Genes: NSDHL
   Evidence: PMID 12829805 Closed in the default model.

44. 4, 4-Dimethyl-5A-Cholesta-8, 24-Dien-3B-Ol:NADP+ D14-Oxidoreductase, EC 1.3.1.70
   NADP+ + 14-demethyllanosterol <=> H+ + NADPH + 4,4-dimethyl-5alpha-cholesta-8,14,24-trien-3beta-ol  (endoplasmic reticulum)
   Genes: TM7SF2
   Evidence: PMID 11969204, 7946524

45. Methylsterol Monooxygenase, EC 1.14.13.72
   H+ + NADPH + 2 O2 + 14-demethyllanosterol => 2 H2O + NADP+ + 4alpha-carboxy-4beta-methyl-5alpha-cholesta-8,24-dien-3beta-ol  (endoplasmic reticulum)
   Evidence: PMID 14653780, 6299366, 7430141

46. Presqualene Diphosphate:Farnesyl-Diphosphate Farnesyltransferase, EC 2.5.1.21
   H+ + NADPH + presqualene-PP <=> NADP+ + PPi + squalene  (endoplasmic reticulum)
   Genes: FDFT1
   Evidence: PMID 10449533, 1527001, 7864626, 8509416

47. Farnesyl-Diphosphate:Farnesyl-Diphosphate Farnesyltransferase, EC 2.5.1.21
   2 farnesyl-PP <=> PPi + presqualene-PP  (endoplasmic reticulum)
   Genes: FDFT1
   Evidence: PMID 11108725, 1527001, 17180682, 7864626, 8509416

48. RE3180C
   3 24,25-dihydrolanosterol + CO2 => 2 H2O + 3 4,4-Dimethylcholesta-8(9),14-Dien-3Beta-Ol + 4 One Carbon Unit  (cytosol)
   Evidence: PMID 11111101 Closed in the default model.

49. Delta14-Sterol Reductase, EC 1.3.1.70
   H+ + NADPH + 4,4-Dimethylcholesta-8(9),14-Dien-3Beta-Ol => 4,4-dimethyl-5alpha-cholesta-8-en-3-beta-ol + NADP+  (cytosol)
   Genes: TM7SF2
   Evidence: PMID 11111101 Closed in the default model.

50. RE3181C
   CO2 + 3 lanosterol => 3 4,4-dimethyl-5alpha-cholesta-8,14,24-trien-3beta-ol + 2 H2O + 4 One Carbon Unit  (cytosol)
   Evidence: PMID 11111101 Closed in the default model.

51. Hydrolysis of 1-Gamma-Linolenoyl-Cholesterol, Cholesterol-Ester (18:3, Delta 6, 9, 12), EC 3.1.1.13
   H2O + 1-Gamma-Linolenoyl-Cholesterol, Cholesterol-Ester (18:3, Delta 6, 9, 12) => cholesterol + gamma-linolenate + H+  (lysosome)
   Genes: LIPA or CEL
   Evidence: PMID 377822 Closed in the default model.

52. Hydrolysis of 1-Linoleoyl-Cholesterol, Cholesterol-Ester (18:2, Delta 9, 12), EC 3.1.1.13
   H2O + 1-Linoleoyl-Cholesterol, Cholesterol-Ester (18:2, Delta 9, 12) => cholesterol + H+ + linoleate  (lysosome)
   Genes: LIPA or CEL
   Evidence: PMID 377822 Closed in the default model.

53. Hydrolysis of 1-Vaccenoyl-Cholesterol, Cholesterol-Ester (18:1, Delta 11), EC 3.1.1.13
   H2O + 1-Vaccenoyl-Cholesterol, Cholesterol-Ester (18:1, Delta 11) => cholesterol + cis-vaccenic acid + H+  (lysosome)
   Genes: LIPA or CEL
   Evidence: PMID 377822 Closed in the default model.

54. Hydrolysis of 1-Timnodnoyl-Cholesterol, Cholesterol-Ester (20:5, Delta 5, 8, 11, 14, 17), EC 3.1.1.13
   H2O + 1-Timnodnoyl-Cholesterol, Cholesterol-Ester (20:5, Delta 5,8,11,14,17) => cholesterol + EPA + H+  (lysosome)
   Genes: LIPA or CEL
   Evidence: PMID 377822 Closed in the default model.

55. Hydrolysis of Cholesteryl Arachidonate, Cholesterol-Ester (20:4, Delta 5, 8, 11, 14), EC 3.1.1.13
   H2O + Cholesteryl Arachidonate, Cholesterol-Ester (20:4, Delta 5,8,11,14) => arachidonate + cholesterol + H+  (lysosome)
   Genes: LIPA or CEL
   Evidence: PMID 377822 Closed in the default model.

56. Hydrolysis of Cholesteryl Docosahexanoate, Cholesterol-Ester (22:6, Delta 4, 7, 10, 13, 16, 19), EC 3.1.1.13
   H2O + Cholesteryl Docosahexanoate, Cholesterol-Ester (22:6, Delta 4,7,10,13,16,19) => cholesterol + DHA + H+  (lysosome)
   Genes: LIPA or CEL
   Evidence: PMID 377822 Closed in the default model.

57. Formation of Mevalonate-Lactone
   (R)-mevalonate + H+ => H2O + Mevalonate-Lactone  (cytosol)
   Evidence: PMID 11522061 Closed in the default model.

Subsystem: Cholesterol metabolism